AGORA2 Escherichia coli FDA507: Pyrimidine catabolism
Organism: Escherichia coli FDA507
16 reactions and 18 genes.

reaction | equation | compartment | EC | gene rule | PMID
ATP:2-deoxy-5-hydroxymethylcytidine-5-diphosphate phosphotransferase | 2-Deoxy-5-hydroxymethylcytidine-5-diphosphate + ATP <-> 2-Deoxy-5-hydroxymethylcytidine-5-triphosphate + ADP | cytosol | - | WP_000963837.1 | -
Cytosine Deaminase | cytosine + H2O + H+ -> Ammonium + uracil | cytosol | 3.5.4.1 | BD37_RS23025 or WP_001301830.1 | -
Pyrimidine-Nucleoside Phosphorylase (Uracil) | phosphate + Uridine <-> alpha-D-Ribose 1-phosphate + uracil | cytosol | 2.4.2.2, 2.4.2.3 | BD37_RS02790 or WP_000045180.1 | -
dCTP aminohydrolase (dUMP-forming) | dCTP + 2 H2O -> dUMP + Ammonium + Diphosphate | cytosol | - | WP_000553550.1 or BD37_RS11270 | -
5-Nucleotidase (dUMP) | dUMP + H2O -> Deoxyuridine + phosphate | cytosol | 3.1.3.5, 3.1.3.89 | BD37_RS22320 or BD37_RS08370 | -
Dihydropyrimidinase (5, 6-Dihydrouracil) | 5,6-dihydrouracil + H2O -> N-carbamoyl-beta-alaninate + H+ | cytosol | 3.5.2.2 | BD37_RS01185 | -
Dihydropyrimidinase (Dihydrothymine) | 5,6-dihydrothymine + H2O -> 3-Ureidoisobutyrate + H+ | cytosol | 3.5.2.2 | BD37_RS01185 | -
DUTP Diphosphatase | dUTP + H2O -> dUMP + H+ + Diphosphate | cytosol | 3.6.1.-, 3.6.1.23, 3.6.1.9 | (BD37_RS03935 or WP_000976070.1) or (BD37_RS06785 or WP_001281927.1 or WP_001301859.1) | -
5-Methylcytosine aminohydrolase | 5-Methylcytosine + H2O + H+ -> Ammonium + Thymine | cytosol | 3.5.4.1 | BD37_RS23025 or WP_001301830.1 | -
Thymidine Phosphorylase | phosphate + Thymidine <-> 2-Deoxy-D-ribose 1-phosphate + Thymine | cytosol | 2.4.2.2, 2.4.2.4 | WP_000477811.1 or BD37_RS00165 | -
5-Nucleotidase (UMP) | H2O + UMP -> phosphate + Uridine | cytosol | 3.1.3.5 | BD37_RS22320 | -
5-Nucleotidase (dCMP) | dCMP + H2O -> Deoxycytidine + phosphate | cytosol | 3.1.3.5, 3.1.3.89 | BD37_RS22320 | -
Deoxycytidine Deaminase | Deoxycytidine + H2O + H+ -> Deoxyuridine + Ammonium | cytosol | 3.5.4.5 | (BD37_RS11270 or WP_000553550.1) or BD37_RS22050 | -
5-Nucleotidase (CMP) | CMP + H2O -> Cytidine + phosphate | cytosol | 3.1.3.5, 3.1.3.91 | BD37_RS22320 | -
Cytidine Deaminase | Cytidine + H2O + H+ -> Ammonium + Uridine | cytosol | 3.5.4.5 | (BD37_RS11270 or WP_000553550.1) or BD37_RS22050 | -
5-Nucleotidase (dTMP) | dTMP + H2O -> phosphate + Thymidine | cytosol | 3.1.3.35, 3.1.3.5, 3.1.3.89 | BD37_RS22320 | -